Fatty acid synthesis in Enterococcus faecalis TX0027
Subsystem of AGORA2 Enterococcus faecalis TX0027, a genome-scale metabolic model of Enterococcus faecalis TX0027, version 2.01. It holds 117 reactions and 7 genes.

- 2-methylpropionyl-ACP,isobutyryl-ACP + H+ + Malonyl-[acyl-carrier protein] -> 4-methyl-3-oxo-pentanoyl-ACP + acyl carrier protein + CO2 in the cytosol. 2-methylpropionyl-ACPmalonyl-[acyl-carrier-protein] C-acyltransferase (decarboxylating) (EC 2.3.1.41), encoded by (HMPREF9501_RS08075 or HMPREF9501_RS12615) and HMPREF9501_RS08050.
- 4-methyl-3-oxo-pentanoyl-ACP + H+ + NADPH <-> 4-methyl-3-hydroxy-pentanoyl-ACP + NADP+ in the cytosol. 4-methyl-3-oxo-pentanoyl-ACPNADP+ oxidoreductase (EC 1.1.1.100), encoded by HMPREF9501_RS08070.
- 3-methylbutanoyl-ACP,isovaleryl-ACP + H+ + Malonyl-[acyl-carrier protein] -> 5-methyl-3-oxo-hexanoyl-ACP + acyl carrier protein + CO2 in the cytosol. 3-methylbutanoyl-ACPmalonyl-[acyl-carrier-protein] C-acyltransferase (decarboxylating) (EC 2.3.1.41), encoded by HMPREF9501_RS08050 and (HMPREF9501_RS08075 or HMPREF9501_RS12615).
- 5-methyl-3-oxo-hexanoyl-ACP + H+ + NADPH <-> 5-methyl-3-hydroxy-hexanoyl-ACP + NADP+ in the cytosol. 5-methyl-3-oxo-hexanoyl-ACPNADP+ oxidoreductase (EC 1.1.1.100), encoded by HMPREF9501_RS08070.
- 5-methyl-3-hydroxy-hexanoyl-ACP -> 5-methyl-trans-hex-2-enoyl-ACP + H2O in the cytosol. 5-methyl-3-hydroxy-hexanoyl-ACP hydro-lyase (EC 4.2.1.59), no gene assigned.
- 5-methyl-trans-hex-2-enoyl-ACP + H+ + NADH -> 5-methyl-hexanoyl-ACP + NAD+ in the cytosol. 5-methyl-trans-hex-2-enoyl-ACPNAD+ oxidoreductase (A-specific) (EC 1.3.1.9), encoded by HMPREF9501_RS12620.
- 5-methyl-hexanoyl-ACP + H+ + Malonyl-[acyl-carrier protein] -> 7-methyl-3-oxo-octanoyl-ACP + acyl carrier protein + CO2 in the cytosol. 5-methyl-hexanoyl-ACPmalonyl-[acyl-carrier-protein] C-acyltransferase (decarboxylating) (EC 2.3.1.41), encoded by (HMPREF9501_RS08075 or HMPREF9501_RS12615) and HMPREF9501_RS08050.
- 7-methyl-3-oxo-octanoyl-ACP + H+ + NADPH <-> 7-methyl-3-hydroxy-octanoyl-ACP + NADP+ in the cytosol. 7-methyl-3-oxo-octanoyl-ACPNADP+ oxidoreductase (EC 1.1.1.100), encoded by HMPREF9501_RS08070.
- 7-methyl-3-hydroxy-octanoyl-ACP -> 7-methyl-trans-oct-2-enoyl-ACP + H2O in the cytosol. 7-methyl-3-hydroxy-octanoyl-ACP hydro-lyase (EC 4.2.1.59), no gene assigned.
- 7-methyl-trans-oct-2-enoyl-ACP + H+ + NADH -> 7-methyl-octanoyl-ACP + NAD+ in the cytosol. 7-methyl-trans-oct-2-enoyl-ACPNAD+ oxidoreductase (A-specific) (EC 1.3.1.9), encoded by HMPREF9501_RS12620.
- 7-methyl-octanoyl-ACP + H+ + Malonyl-[acyl-carrier protein] -> 9-methyl-3-oxo-decanoyl-ACP + acyl carrier protein + CO2 in the cytosol. 7-methyl-octanoyl-ACPmalonyl-[acyl-carrier-protein] C-acyltransferase (decarboxylating) (EC 2.3.1.41), encoded by (HMPREF9501_RS08075 or HMPREF9501_RS12615) and HMPREF9501_RS08050.
- 9-methyl-3-oxo-decanoyl-ACP + H+ + NADPH <-> 9-methyl-3-hydroxy-decanoyl-ACP + NADP+ in the cytosol. 9-methyl-3-oxo-decanoyl-ACPNADP+ oxidoreductase (EC 1.1.1.100), encoded by HMPREF9501_RS08070.
- 9-methyl-3-hydroxy-decanoyl-ACP -> 9-methyl-trans-dec-2-enoyl-ACP + H2O in the cytosol. 9-methyl-3-hydroxy-decanoyl-ACP hydro-lyase (EC 4.2.1.59), no gene assigned.
- 9-methyl-trans-dec-2-enoyl-ACP + H+ + NADH -> 9-methyl-decanoyl-ACP + NAD+ in the cytosol. 9-methyl-trans-dec-2-enoyl-ACPNAD+ oxidoreductase (A-specific) (EC 1.3.1.9), encoded by HMPREF9501_RS12620.
- 9-methyl-decanoyl-ACP + H+ + Malonyl-[acyl-carrier protein] -> 11-methyl-3-oxo-dodecanoyl-ACP + acyl carrier protein + CO2 in the cytosol. 9-methyl-decanoyl-ACPmalonyl-[acyl-carrier-protein] C-acyltransferase (decarboxylating) (EC 2.3.1.41), encoded by HMPREF9501_RS08050 and (HMPREF9501_RS08075 or HMPREF9501_RS12615).
- 11-methyl-3-oxo-dodecanoyl-ACP + H+ + NADPH <-> 11-methyl-3-hydroxy-dodecanoyl-ACP + NADP+ in the cytosol. 11-methyl-3-oxo-dodecanoyl-ACPNADP+ oxidoreductase (EC 1.1.1.100), encoded by HMPREF9501_RS08070.
- 11-methyl-3-hydroxy-dodecanoyl-ACP -> 11-methyl-trans-dodec-2-enoyl-ACP + H2O in the cytosol. 11-methyl-3-hydroxy-dodecanoyl-ACP hydro-lyase (EC 4.2.1.59), no gene assigned.
- 11-methyl-trans-dodec-2-enoyl-ACP + H+ + NADH -> 11-methyl-dodecanoyl-ACP + NAD+ in the cytosol. 11-methyl-trans-dodec-2-enoyl-ACPNAD+ oxidoreductase (A-specific) (EC 1.3.1.9), encoded by HMPREF9501_RS12620.
- 11-methyl-dodecanoyl-ACP + H+ + Malonyl-[acyl-carrier protein] -> 13-methyl-3-oxo-tetra-decanoyl-ACP + acyl carrier protein + CO2 in the cytosol. 11-methyl-dodecanoyl-ACPmalonyl-[acyl-carrier-protein] C-acyltransferase (decarboxylating) (EC 2.3.1.41), encoded by (HMPREF9501_RS08075 or HMPREF9501_RS12615) and HMPREF9501_RS08050.
- 13-methyl-3-oxo-tetra-decanoyl-ACP + H+ + NADPH <-> 13-methyl-3-hydroxy-tetra-decanoyl-ACP + NADP+ in the cytosol. 13-methyl-3-oxo-tetra-decanoyl-ACPNADP+ oxidoreductase (EC 1.1.1.100), encoded by HMPREF9501_RS08070.
- 13-methyl-3-hydroxy-tetra-decanoyl-ACP -> 13-methyl-trans-tetra-dec-2-enoyl-ACP + H2O in the cytosol. 13-methyl-3-hydroxy-tetra-decanoyl-ACP hydro-lyase (EC 4.2.1.59), no gene assigned.
- 13-methyl-trans-tetra-dec-2-enoyl-ACP + H+ + NADH -> 13-methyl-tetra-decanoyl-ACP + NAD+ in the cytosol. 13-methyl-trans-tetra-dec-2-enoyl-ACPNAD+ oxidoreductase (A-specific) (EC 1.3.1.9), encoded by HMPREF9501_RS12620.
- 13-methyl-tetra-decanoyl-ACP + H+ + Malonyl-[acyl-carrier protein] -> 15-methyl-3-oxo-hexa-decanoyl-ACP + acyl carrier protein + CO2 in the cytosol. 13-methyl-tetra-decanoyl-ACPmalonyl-[acyl-carrier-protein] C-acyltransferase (decarboxylating) (EC 2.3.1.41), encoded by HMPREF9501_RS08050 and (HMPREF9501_RS08075 or HMPREF9501_RS12615).
- 15-methyl-3-oxo-hexa-decanoyl-ACP + H+ + NADPH <-> 15-methyl-3-hydroxy-hexa-decanoyl-ACP + NADP+ in the cytosol. 15-methyl-3-oxo-hexa-decanoyl-ACPNADP+ oxidoreductase (EC 1.1.1.100), encoded by HMPREF9501_RS08070.
- 15-methyl-3-hydroxy-hexa-decanoyl-ACP -> 15-methyl-trans-hexa-dec-2-enoyl-ACP + H2O in the cytosol. 15-methyl-3-hydroxy-hexa-decanoyl-ACP hydro-lyase (EC 4.2.1.59), no gene assigned.
- 15-methyl-trans-hexa-dec-2-enoyl-ACP + H+ + NADH -> 15-methyl-hexa-decanoyl-ACP + NAD+ in the cytosol. 15-methyl-trans-hexa-dec-2-enoyl-ACPNAD+ oxidoreductase (A-specific) (EC 1.3.1.9), encoded by HMPREF9501_RS12620.
- 2-methylbutanoyl-ACP,2-methylbutyryl-ACP + H+ + Malonyl-[acyl-carrier protein] -> 4-methyl-3-oxo-hexanoyl-ACP + acyl carrier protein + CO2 in the cytosol. 4-methyl-3-oxo-hexanoyl-ACPmalonyl-[acyl-carrier-protein] C-acyltransferase (decarboxylating) (EC 2.3.1.41), encoded by HMPREF9501_RS08050 and (HMPREF9501_RS08075 or HMPREF9501_RS12615).
- 4-methyl-3-oxo-hexanoyl-ACP + H+ + NADPH <-> 4-methyl-3-hydroxy-hexanoyl-ACP + NADP+ in the cytosol. 4-methyl-3-oxo-hexanoyl-ACPNADP+ oxidoreductase (EC 1.1.1.100), encoded by HMPREF9501_RS08070.
- 4-methyl-3-hydroxy-hexanoyl-ACP -> 4-methyl-trans-hex-2-enoyl-ACP + H2O in the cytosol. 4-methyl-3-hydroxy-hexanoyl-ACP hydro-lyase (EC 4.2.1.59), no gene assigned.
- 4-methyl-trans-hex-2-enoyl-ACP + H+ + NADH -> 4-methyl-hexanoyl-ACP + NAD+ in the cytosol. 4-methyl-trans-hex-2-enoyl-ACPNAD+ oxidoreductase (A-specific) (EC 1.3.1.9), encoded by HMPREF9501_RS12620.
- 4-methyl-hexanoyl-ACP + H+ + Malonyl-[acyl-carrier protein] -> 6-methyl-3-oxo-octanoyl-ACP + acyl carrier protein + CO2 in the cytosol. 4-methyl-hexanoyl-ACPmalonyl-[acyl-carrier-protein] C-acyltransferase (decarboxylating) (EC 2.3.1.41), encoded by HMPREF9501_RS08050 and (HMPREF9501_RS08075 or HMPREF9501_RS12615).
- 6-methyl-3-oxo-octanoyl-ACP + H+ + NADPH <-> 6-methyl-3-hydroxy-octanoyl-ACP + NADP+ in the cytosol. 6-methyl-3-oxo-octanoyl-ACPNADP+ oxidoreductase (EC 1.1.1.100), encoded by HMPREF9501_RS08070.
- 6-methyl-3-hydroxy-octanoyl-ACP -> 6-methyl-trans-oct-2-enoyl-ACP + H2O in the cytosol. 6-methyl-3-hydroxy-octanoyl-ACP hydro-lyase (EC 4.2.1.59), no gene assigned.
- 6-methyl-trans-oct-2-enoyl-ACP + H+ + NADH -> 6-methyl-octanoyl-ACP + NAD+ in the cytosol. 6-methyl-trans-oct-2-enoyl-ACPNAD+ oxidoreductase (A-specific) (EC 1.3.1.9), encoded by HMPREF9501_RS12620.
- 6-methyl-octanoyl-ACP + H+ + Malonyl-[acyl-carrier protein] -> 8-methyl-3-oxo-decanoyl-ACP + acyl carrier protein + CO2 in the cytosol. 6-methyl-octanoyl-ACPmalonyl-[acyl-carrier-protein] C-acyltransferase (decarboxylating) (EC 2.3.1.41), encoded by (HMPREF9501_RS12615 or HMPREF9501_RS08075) and HMPREF9501_RS08050.
- 8-methyl-3-oxo-decanoyl-ACP + H+ + NADPH <-> 8-methyl-3-hydroxy-decanoyl-ACP + NADP+ in the cytosol. 8-methyl-3-oxo-decanoyl-ACPNADP+ oxidoreductase (EC 1.1.1.100), encoded by HMPREF9501_RS08070.
- 8-methyl-3-hydroxy-decanoyl-ACP -> 8-methyl-trans-dec-2-enoyl-ACP + H2O in the cytosol. 8-methyl-3-hydroxy-decanoyl-ACP hydro-lyase (EC 4.2.1.59), no gene assigned.
- 8-methyl-trans-dec-2-enoyl-ACP + H+ + NADH -> 8-methyl-decanoyl-ACP + NAD+ in the cytosol. 8-methyl-trans-dec-2-enoyl-ACPNAD+ oxidoreductase (A-specific) (EC 1.3.1.9), encoded by HMPREF9501_RS12620.
- 8-methyl-decanoyl-ACP + H+ + Malonyl-[acyl-carrier protein] -> 10-methyl-3-oxo-dodecanoyl-ACP + acyl carrier protein + CO2 in the cytosol. 8-methyl-decanoyl-ACPmalonyl-[acyl-carrier-protein] C-acyltransferase (decarboxylating) (EC 2.3.1.41), encoded by (HMPREF9501_RS12615 or HMPREF9501_RS08075) and HMPREF9501_RS08050.
- 10-methyl-3-oxo-dodecanoyl-ACP + H+ + NADPH <-> 10-methyl-3-hydroxy-dodecanoyl-ACP + NADP+ in the cytosol. 10-methyl-3-oxo-dodecanoyl-ACPNADP+ oxidoreductase (EC 1.1.1.100), encoded by HMPREF9501_RS08070.
- 10-methyl-3-hydroxy-dodecanoyl-ACP -> 10-methyl-trans-dodec-2-enoyl-ACP + H2O in the cytosol. 10-methyl-3-hydroxy-dodecanoyl-ACP hydro-lyase (EC 4.2.1.59), no gene assigned.
- 10-methyl-trans-dodec-2-enoyl-ACP + H+ + NADH -> 10-methyl-dodecanoyl-ACP + NAD+ in the cytosol. 10-methyl-trans-dodec-2-enoyl-ACPNAD+ oxidoreductase (A-specific) (EC 1.3.1.9), encoded by HMPREF9501_RS12620.
- 10-methyl-dodecanoyl-ACP + H+ + Malonyl-[acyl-carrier protein] -> 12-methyl-3-oxo-tetra-decanoyl-ACP + acyl carrier protein + CO2 in the cytosol. 10-methyl-dodecanoyl-ACPmalonyl-[acyl-carrier-protein] C-acyltransferase (decarboxylating) (EC 2.3.1.41), encoded by (HMPREF9501_RS12615 or HMPREF9501_RS08075) and HMPREF9501_RS08050.
- 12-methyl-3-oxo-tetra-decanoyl-ACP + H+ + NADPH <-> 12-methyl-3-hydroxy-tetra-decanoyl-ACP + NADP+ in the cytosol. 12-methyl-3-oxo-tetra-decanoyl-ACPNADP+ oxidoreductase (EC 1.1.1.100), encoded by HMPREF9501_RS08070.
- 12-methyl-3-hydroxy-tetra-decanoyl-ACP -> 12-methyl-trans-tetra-dec-2-enoyl-ACP + H2O in the cytosol. 12-methyl-3-hydroxy-tetra-decanoyl-ACP hydro-lyase (EC 4.2.1.59), no gene assigned.
- 12-methyl-trans-tetra-dec-2-enoyl-ACP + H+ + NADH -> 12-methyl-tetra-decanoyl-ACP + NAD+ in the cytosol. 12-methyl-trans-tetra-dec-2-enoyl-ACPNAD+ oxidoreductase (A-specific) (EC 1.3.1.9), encoded by HMPREF9501_RS12620.
- 12-methyl-tetra-decanoyl-ACP + H+ + Malonyl-[acyl-carrier protein] -> 14-methyl-3-oxo-hexa-decanoyl-ACP + acyl carrier protein + CO2 in the cytosol. 12-methyl-tetra-decanoyl-ACPmalonyl-[acyl-carrier-protein] C-acyltransferase (decarboxylating) (EC 2.3.1.41), encoded by HMPREF9501_RS08050 and (HMPREF9501_RS12615 or HMPREF9501_RS08075).
- 14-methyl-3-oxo-hexa-decanoyl-ACP + H+ + NADPH <-> 14-methyl-3-hydroxy-hexa-decanoyl-ACP + NADP+ in the cytosol. 14-methyl-3-oxo-hexa-decanoyl-ACPNADP+ oxidoreductase (EC 1.1.1.100), encoded by HMPREF9501_RS08070.
- 14-methyl-3-hydroxy-hexa-decanoyl-ACP -> 14-methyl-trans-hexa-dec-2-enoyl-ACP + H2O in the cytosol. 14-methyl-3-hydroxy-hexa-decanoyl-ACP hydro-lyase (EC 4.2.1.59), no gene assigned.
- 14-methyl-trans-hexa-dec-2-enoyl-ACP + H+ + NADH -> 14-methyl-hexa-decanoyl-ACP + NAD+ in the cytosol. 14-methyl-trans-hexa-dec-2-enoyl-ACPNAD+ oxidoreductase (A-specific) (EC 1.3.1.9), encoded by HMPREF9501_RS12620.
- 10-methyl-trans-undec-2-enoyl-ACP + H+ + NADH -> 10-methyl-undecanoyl-ACP + NAD+ in the cytosol. 10-methyl-trans-undec-2-enoyl-ACPNAD+ oxidoreductase (A-specific) (EC 1.3.1.9), encoded by HMPREF9501_RS12620.
- 10-methyl-undecanoyl-ACP + H+ + Malonyl-[acyl-carrier protein] -> 12-methyl-3-oxo-tridecanoyl-ACP + acyl carrier protein + CO2 in the cytosol. 10-methyl-undecanoyl-ACPmalonyl-[acyl-carrier-protein] C-acyltransferase (decarboxylating) (EC 2.3.1.41), encoded by HMPREF9501_RS08050 and (HMPREF9501_RS08075 or HMPREF9501_RS12615).
- 12-methyl-3-oxo-tridecanoyl-ACP + H+ + NADPH <-> 12-methyl-3-hydroxy-tridecanoyl-ACP + NADP+ in the cytosol. 12-methyl-3-oxo-tridecanoyl-ACPNADP+ oxidoreductase (EC 1.1.1.100), encoded by HMPREF9501_RS08070.
- 12-methyl-trans-tridec-2-enoyl-ACP + H+ + NADH -> 12-methyl-tridecanoyl-ACP + NAD+ in the cytosol. 12-methyl-trans-tridec-2-enoyl-ACPNAD+ oxidoreductase (A-specific) (EC 1.3.1.9), encoded by HMPREF9501_RS12620.
- 12-methyl-tridecanoyl-ACP + H+ + Malonyl-[acyl-carrier protein] -> 14-methyl-3-oxo-pentadecanoyl-ACP + acyl carrier protein + CO2 in the cytosol. 12-methyl-tridecanoyl-ACPmalonyl-[acyl-carrier-protein] C-acyltransferase (decarboxylating) (EC 2.3.1.41), encoded by (HMPREF9501_RS12615 or HMPREF9501_RS08075) and HMPREF9501_RS08050.
- 14-methyl-3-oxo-pentadecanoyl-ACP + H+ + NADPH <-> 14-methyl-3-hydroxy-pentadecanoyl-ACP + NADP+ in the cytosol. 14-methyl-3-oxo-pentadecanoyl-ACPNADP+ oxidoreductase (EC 1.1.1.100), encoded by HMPREF9501_RS08070.
- 14-methyl-trans-pentadec-2-enoyl-ACP + H+ + NADH -> 14-methyl-pentadecanoyl-ACP + NAD+ in the cytosol. 14-methyl-trans-pentadec-2-enoyl-ACPNAD+ oxidoreductase (A-specific) (EC 1.3.1.9), encoded by HMPREF9501_RS12620.
- 4-methyl-trans-pent-2-enoyl-ACP + H+ + NADH -> 4-methyl-pentanoyl-ACP + NAD+ in the cytosol. 4-methyl-trans-pent-2-enoyl-ACPNAD+ oxidoreductase (A-specific) (EC 1.3.1.9), encoded by HMPREF9501_RS12620.
- 4-methyl-pentanoyl-ACP + H+ + Malonyl-[acyl-carrier protein] -> 6-methyl-3-oxo-heptanoyl-ACP + acyl carrier protein + CO2 in the cytosol. 4-methyl-pentanoyl-ACPmalonyl-[acyl-carrier-protein] C-acyltransferase (decarboxylating) (EC 2.3.1.41), encoded by (HMPREF9501_RS12615 or HMPREF9501_RS08075) and HMPREF9501_RS08050.
- 6-methyl-3-oxo-heptanoyl-ACP + H+ + NADPH <-> 6-methyl-3-hydroxy-heptanoyl-ACP + NADP+ in the cytosol. 6-methyl-3-oxo-heptanoyl-ACPNADP+ oxidoreductase (EC 1.1.1.100), encoded by HMPREF9501_RS08070.
- 6-methyl-trans-hept-2-enoyl-ACP + H+ + NADH -> 6-methyl-heptanoyl-ACP + NAD+ in the cytosol. 6-methyl-trans-hept-2-enoyl-ACPNAD+ oxidoreductase (A-specific) (EC 1.3.1.9), encoded by HMPREF9501_RS12620.
- 6-methyl-heptanoyl-ACP + H+ + Malonyl-[acyl-carrier protein] -> 8-methyl-3-oxo-nonanoyl-ACP + acyl carrier protein + CO2 in the cytosol. 6-methyl-heptanoyl-ACPmalonyl-[acyl-carrier-protein] C-acyltransferase (decarboxylating) (EC 2.3.1.41), encoded by HMPREF9501_RS08050 and (HMPREF9501_RS08075 or HMPREF9501_RS12615).
- 8-methyl-3-oxo-nonanoyl-ACP + H+ + NADPH <-> 8-methyl-3-hydroxy-nonanoyl-ACP + NADP+ in the cytosol. 8-methyl-3-oxo-nonanoyl-ACPNADP+ oxidoreductase (EC 1.1.1.100), encoded by HMPREF9501_RS08070.
- 8-methyl-trans-non-2-enoyl-ACP + H+ + NADH -> 8-methyl-nonanoyl-ACP + NAD+ in the cytosol. 8-methyl-trans-non-2-enoyl-ACPNAD+ oxidoreductase (A-specific) (EC 1.3.1.9), encoded by HMPREF9501_RS12620.
- 8-methyl-nonanoyl-ACP + H+ + Malonyl-[acyl-carrier protein] -> 10-methyl-3-oxo-undecanoyl-ACP + acyl carrier protein + CO2 in the cytosol. 8-methyl-nonanoyl-ACPmalonyl-[acyl-carrier-protein] C-acyltransferase (decarboxylating) (EC 2.3.1.41), encoded by HMPREF9501_RS08050 and (HMPREF9501_RS08075 or HMPREF9501_RS12615).
- 10-methyl-3-oxo-undecanoyl-ACP + H+ + NADPH <-> 10-methyl-3-hydroxy-undecanoyl-ACP + NADP+ in the cytosol. 10-methyl-3-oxo-undecanoyl-ACPNADP+ oxidoreductase (EC 1.1.1.100), encoded by HMPREF9501_RS08070.
- (S)-3-hydroxybutanoyl-CoA(4-) <-> crotonoyl-CoA(4-) + H2O in the cytosol. 3-hydroxyacyl-CoA dehydratase (3-hydroxybutanoyl-CoA) (EC 4.2.1.17), encoded by WP_002357164.1.
- 2-Methylprop-2-enoyl-CoA + H2O -> (S)-3-Hydroxyisobutyryl-CoA in the cytosol. 3-hydroxyacyl-CoA dehydratase (3-hydroxyisobutyryl-CoA) (EC 4.2.1.17), encoded by WP_002357164.1.
- (S)-3-Hydroxyoctanoyl-CoA <-> H2O + trans-Oct-2-enoyl-CoA in the cytosol. 3-hydroxyacyl-CoA dehydratase (3-hydroxyoctanoyl-CoA) (EC 4.2.1.17), encoded by WP_002357164.1.
- (S)-3-Hydroxydecanoyl-CoA <-> trans-Dec-2-enoyl-CoA + H2O in the cytosol. 3-hydroxyacyl-CoA dehydratase (3-hydroxydecanoyl-CoA) (EC 4.2.1.17), encoded by WP_002357164.1.
- (S)-3-Hydroxydodecanoyl-CoA <-> trans-Dodec-2-enoyl-CoA + H2O in the cytosol. 3-hydroxyacyl-CoA dehydratase (3-hydroxydodecanoyl-CoA) (EC 4.2.1.17), encoded by WP_002357164.1.
- (S)-3-Hydroxytetradecanoyl-CoA <-> H2O + trans-Tetradec-2-enoyl-CoA in the cytosol. 3-hydroxyacyl-CoA dehydratase (3-hydroxytetradecanoyl-CoA) (EC 4.2.1.17), encoded by WP_002357164.1.
- (S)-3-Hydroxyhexadecanoyl-CoA <-> H2O + trans-Hexadec-2-enoyl-CoA in the cytosol. 3-hydroxyacyl-CoA dehydratase (3-hydroxyhexadecanoyl-CoA) (EC 4.2.1.17), encoded by WP_002357164.1.
- 2-methylcrotonoyl-CoA(4-) + H2O <-> (2S,3S)-3-hydroxy-2-methylbutanoyl-CoA(4-) in the cytosol. 2-Methylprop-2-enoyl-CoA (2-Methylbut-2-enoyl-CoA) (EC 4.2.1.17), encoded by WP_002357164.1.
- ATP + CoA + tetradecanoate (n-C14:0) -> AMP + Diphosphate + Tetradecanoyl-CoA (n-C14:0CoA) in the cytosol. Fatty-Acid- Coenzyme A Ligase (Tetradecanoate) (EC 6.2.1.3), encoded by HMPREF9501_RS12075.
- ATP + CoA + Hexadecanoate (n-C16:0) -> AMP + Palmitoyl-CoA (n-C16:0CoA) + Diphosphate in the cytosol. C160 Fatty Acid Activation (EC 6.2.1.3), encoded by HMPREF9501_RS12075.
- ATP + CoA + Hexadecenoate (n-C16:1) <-> AMP + Hexadecenoyl-CoA (n-C16:1CoA) + Diphosphate in the cytosol. Fatty-Acid- Coenzyme A Ligase (Hexadecenoate), encoded by HMPREF9501_RS12075.
- ATP + CoA + octadecanoate (n-C18:0) -> AMP + Diphosphate + Stearoyl-CoA (n-C18:0CoA) in the cytosol. C180 Fatty Acid Activation (EC 6.2.1.3), encoded by HMPREF9501_RS12075.
- ATP + CoA + octadecenoate (n-C18:1) -> AMP + Octadecenoyl-CoA (n-C18:1CoA) + Diphosphate in the cytosol. C181 Fatty Acid Activation (EC 6.2.1.3), encoded by HMPREF9501_RS12075.
- ATP + CoA + Fatty acid (Anteiso-C15:0) <-> fa4coa,Anteiso-C15:0 CoA Anteisopentadecanoyl-CoA + AMP + Diphosphate in the cytosol. fatty-acid--CoA ligase (ANTEISO15) (EC 6.2.1.3), encoded by HMPREF9501_RS12075.
- ATP + CoA + Fatty acid (Anteiso-C17:0) <-> fa12coa,Anteiso-C17:0 CoA Anteisoheptadecanoyl-CoA + AMP + Diphosphate in the cytosol. fatty-acid--CoA ligase (ANTEISO17) (EC 6.2.1.3), encoded by HMPREF9501_RS12075.
- ATP + CoA + Fatty acid (Iso-C14:0) <-> AMP + fa1coa,Iso-C14:0 CoA Isotetradecanoyl-CoA + Diphosphate in the cytosol. fatty-acid--CoA ligase (ISO14) (EC 6.2.1.3), encoded by HMPREF9501_RS12075.
- ATP + CoA + Fatty acid (Iso-C15:0) <-> AMP + fa3coa,Iso-C15:0 CoA Isopentadecanoyl-CoA + Diphosphate in the cytosol. fatty-acid--CoA ligase (ISO15) (EC 6.2.1.3), encoded by HMPREF9501_RS12075.
- ATP + CoA + Fatty acid (iso-C16:0) <-> AMP + fa6coa,Iso-C16:0 CoA Isohexadecanoyl-CoA + Diphosphate in the cytosol. fatty-acid--CoA ligase (ISO16) (EC 6.2.1.3), encoded by HMPREF9501_RS12075.
- ATP + CoA + Fatty acid (Iso-C17:0) <-> AMP + fa11coa, Iso-C17:0 CoA Isoheptadecanoyl-CoA + Diphosphate in the cytosol. fatty-acid--CoA ligase (ISO17) (EC 6.2.1.3), encoded by HMPREF9501_RS12075.
- Acetyl-ACP + H+ + Malonyl-[acyl-carrier protein] -> acyl carrier protein + Acetoacetyl-ACP + CO2 in the cytosol. beta-ketoacyl-ACP synthase (EC 2.3.1.41), encoded by HMPREF9501_RS08050 and (HMPREF9501_RS08075 or HMPREF9501_RS12615).
- Acetoacetyl-ACP + H+ + NADPH <-> (3R)-3-Hydroxyacyl-[acyl-carrier protein] + NADP+ in the cytosol. 3-oxoacyl-[acyl-carrier-protein] reductase (n-C4:0) (EC 1.1.1.100), encoded by HMPREF9501_RS08070.
- (3R)-3-Hydroxyacyl-[acyl-carrier protein] -> But-2-enoyl-[acyl-carrier protein] + H2O in the cytosol. 3-hydroxyacyl-[acyl-carrier-protein] dehydratase (n-C4:0) (EC 4.2.1.59), no gene assigned.
- But-2-enoyl-[acyl-carrier protein] + H+ + NADH -> Butyryl-ACP (n-C4:0ACP) + NAD+ in the cytosol. enoyl-[acyl-carrier-protein] reductase (NADH) (n-C4:0) (EC 1.3.1.9), encoded by HMPREF9501_RS12620.
- Butyryl-ACP (n-C4:0ACP) + H+ + Malonyl-[acyl-carrier protein] -> 3-Oxohexanoyl-[acyl-carrier protein] + acyl carrier protein + CO2 in the cytosol. 3-oxoacyl-[acyl-carrier-protein] synthase (n-C6:0) (EC 2.3.1.41), encoded by HMPREF9501_RS08050 and (HMPREF9501_RS12615 or HMPREF9501_RS08075).
- 3-Oxohexanoyl-[acyl-carrier protein] + H+ + NADPH <-> (R)-3-Hydroxyhexanoyl-[acyl-carrier protein] + NADP+ in the cytosol. 3-oxoacyl-[acyl-carrier-protein] reductase (n-C6:0) (EC 1.1.1.100), encoded by HMPREF9501_RS08070.
- (R)-3-Hydroxyhexanoyl-[acyl-carrier protein] -> H2O + trans-Hex-2-enoyl-[acyl-carrier protein] in the cytosol. 3-hydroxyacyl-[acyl-carrier-protein] dehydratase (n-C6:0) (EC 4.2.1.59), no gene assigned.
- H+ + NADH + trans-Hex-2-enoyl-[acyl-carrier protein] -> Hexanoyl-ACP (n-C6:0ACP) + NAD+ in the cytosol. enoyl-[acyl-carrier-protein] reductase (NADH) (n-C6:0) (EC 1.3.1.9), encoded by HMPREF9501_RS12620.
- H+ + Hexanoyl-ACP (n-C6:0ACP) + Malonyl-[acyl-carrier protein] -> 3-Oxooctanoyl-[acyl-carrier protein] + acyl carrier protein + CO2 in the cytosol. 3-oxoacyl-[acyl-carrier-protein] synthase (n-C8:0) (EC 2.3.1.41), encoded by HMPREF9501_RS08050 and (HMPREF9501_RS08075 or HMPREF9501_RS12615).
- 3-Oxooctanoyl-[acyl-carrier protein] + H+ + NADPH <-> (R)-3-Hydroxyoctanoyl-[acyl-carrier protein] + NADP+ in the cytosol. 3-oxoacyl-[acyl-carrier-protein] reductase (n-C8:0) (EC 1.1.1.100), encoded by HMPREF9501_RS08070.
- (R)-3-Hydroxyoctanoyl-[acyl-carrier protein] -> H2O + trans-Oct-2-enoyl-[acyl-carrier protein] in the cytosol. 3-hydroxyacyl-[acyl-carrier-protein] dehydratase (n-C8:0) (EC 4.2.1.59), no gene assigned.
- H+ + NADH + trans-Oct-2-enoyl-[acyl-carrier protein] -> NAD+ + Octanoyl-ACP (n-C8:0ACP) in the cytosol. enoyl-[acyl-carrier-protein] reductase (NADH) (n-C8:0) (EC 1.3.1.9), encoded by HMPREF9501_RS12620.
- H+ + Malonyl-[acyl-carrier protein] + Octanoyl-ACP (n-C8:0ACP) -> 3-Oxodecanoyl-[acyl-carrier protein] + acyl carrier protein + CO2 in the cytosol. 3-oxoacyl-[acyl-carrier-protein] synthase (n-C10:0) (EC 2.3.1.41), encoded by HMPREF9501_RS08050 and (HMPREF9501_RS08075 or HMPREF9501_RS12615).
- 3-Oxodecanoyl-[acyl-carrier protein] + H+ + NADPH <-> (R)-3-Hydroxydecanoyl-[acyl-carrier protein] + NADP+ in the cytosol. 3-oxoacyl-[acyl-carrier-protein] reductase (n-C10:0) (EC 1.1.1.100), encoded by HMPREF9501_RS08070.
- (R)-3-Hydroxydecanoyl-[acyl-carrier protein] -> H2O + trans-Dec-2-enoyl-[acyl-carrier protein] in the cytosol. 3-hydroxyacyl-[acyl-carrier-protein] dehydratase (n-C10:0) (EC 4.2.1.59), no gene assigned.
- H+ + NADH + trans-Dec-2-enoyl-[acyl-carrier protein] -> Decanoyl-ACP (n-C10:0ACP) + NAD+ in the cytosol. enoyl-[acyl-carrier-protein] reductase (NADH) (n-C10:0) (EC 1.3.1.9), encoded by HMPREF9501_RS12620.
- Decanoyl-ACP (n-C10:0ACP) + H+ + Malonyl-[acyl-carrier protein] -> 3-Oxododecanoyl-[acyl-carrier protein] + acyl carrier protein + CO2 in the cytosol. 3-oxoacyl-[acyl-carrier-protein] synthase (n-C12:0) (EC 2.3.1.41), encoded by HMPREF9501_RS08050 and (HMPREF9501_RS08075 or HMPREF9501_RS12615).
- 3-Oxododecanoyl-[acyl-carrier protein] + H+ + NADPH <-> (R)-3-Hydroxydodecanoyl-[acyl-carrier protein] + NADP+ in the cytosol. 3-oxoacyl-[acyl-carrier-protein] reductase (n-C12:0) (EC 1.1.1.100), encoded by HMPREF9501_RS08070.
- (R)-3-Hydroxydodecanoyl-[acyl-carrier protein] -> H2O + trans-Dodec-2-enoyl-[acyl-carrier protein] in the cytosol. 3-hydroxyacyl-[acyl-carrier-protein] dehydratase (n-C12:0) (EC 4.2.1.59), no gene assigned.
- H+ + NADH + trans-Dodec-2-enoyl-[acyl-carrier protein] -> Dodecanoyl-ACP (n-C12:0ACP) + NAD+ in the cytosol. enoyl-[acyl-carrier-protein] reductase (NADH) (n-C12:0) (EC 1.3.1.9), encoded by HMPREF9501_RS12620.
- Dodecanoyl-ACP (n-C12:0ACP) + H+ + Malonyl-[acyl-carrier protein] -> 3-Oxotetradecanoyl-[acyl-carrier protein] + acyl carrier protein + CO2 in the cytosol. 3-oxoacyl-[acyl-carrier-protein] synthase (n-C14:0) (EC 2.3.1.41), encoded by (HMPREF9501_RS08075 or HMPREF9501_RS12615) and HMPREF9501_RS08050.
- 3-Oxotetradecanoyl-[acyl-carrier protein] + H+ + NADPH <-> (R)-3-Hydroxytetradecanoyl-[acyl-carrier protein] + NADP+ in the cytosol. 3-oxoacyl-[acyl-carrier-protein] reductase (n-C14:0) (EC 1.1.1.100), encoded by HMPREF9501_RS08070.
- (R)-3-Hydroxytetradecanoyl-[acyl-carrier protein] -> H2O + trans-Tetradec-2-enoyl-[acyl-carrier protein] in the cytosol. 3-hydroxyacyl-[acyl-carrier-protein] dehydratase (n-C14:0) (EC 4.2.1.59), no gene assigned.
- H+ + NADH + trans-Tetradec-2-enoyl-[acyl-carrier protein] -> Myristoyl-ACP (n-C14:0ACP) + NAD+ in the cytosol. enoyl-[acyl-carrier-protein] reductase (NADH) (n-C14:0) (EC 1.3.1.9), encoded by HMPREF9501_RS12620.
- H+ + Malonyl-[acyl-carrier protein] + Myristoyl-ACP (n-C14:0ACP) -> 3-Oxohexadecanoyl-[acyl-carrier protein] + acyl carrier protein + CO2 in the cytosol. 3-oxoacyl-[acyl-carrier-protein] synthase (n-C16:0) (EC 2.3.1.41), encoded by HMPREF9501_RS08050 and (HMPREF9501_RS08075 or HMPREF9501_RS12615).
- 3-Oxohexadecanoyl-[acyl-carrier protein] + H+ + NADPH <-> R-3-hydroxypalmitoyl-[acyl-carrier protein] + NADP+ in the cytosol. 3-oxoacyl-[acyl-carrier-protein] reductase (n-C16:0) (EC 1.1.1.100), encoded by HMPREF9501_RS08070.
- R-3-hydroxypalmitoyl-[acyl-carrier protein] -> H2O + trans-Hexadec-2-enoyl-[acyl-carrier protein] in the cytosol. 3-hydroxyacyl-[acyl-carrier-protein] dehydratase (n-C16:0) (EC 4.2.1.59), no gene assigned.
- H+ + NADH + trans-Hexadec-2-enoyl-[acyl-carrier protein] -> NAD+ + Palmitoyl-ACP (n-C16:0ACP) in the cytosol. enoyl-[acyl-carrier-protein] reductase (NADH) (n-C16:0) (EC 1.3.1.9), encoded by HMPREF9501_RS12620.
- H+ + Malonyl-[acyl-carrier protein] + Palmitoyl-ACP (n-C16:0ACP) -> 3-Oxooctadecanoyl-[acyl-carrier protein] + acyl carrier protein + CO2 in the cytosol. 3-oxoacyl-[acyl-carrier-protein] synthase (n-C18:0) (EC 2.3.1.41), encoded by (HMPREF9501_RS12615 or HMPREF9501_RS08075) and HMPREF9501_RS08050.
- 3-Oxooctadecanoyl-[acyl-carrier protein] + H+ + NADPH <-> (R)-3-Hydroxyoctadecanoyl-[acyl-carrier protein] + NADP+ in the cytosol. 3-oxoacyl-[acyl-carrier-protein] reductase (n-C18:0) (EC 1.1.1.100), encoded by HMPREF9501_RS08070.
- (R)-3-Hydroxyoctadecanoyl-[acyl-carrier protein] -> H2O + trans-octadec-2-enoyl-[acyl-carrier protein] in the cytosol. 3-hydroxyacyl-[acyl-carrier-protein] dehydratase (n-C18:0) (EC 4.2.1.59), no gene assigned.
- H+ + NADH + trans-octadec-2-enoyl-[acyl-carrier protein] -> NAD+ + Octadecanoyl-ACP (n-C18:0ACP) in the cytosol. enoyl-[acyl-carrier-protein] reductase (NADH) (n-C18:0) (EC 1.3.1.9), encoded by HMPREF9501_RS12620.